Cardiolipin Biosynthesis CL(18:2(9Z,12Z)/18:2(9Z,11Z)/16:1(9Z)/16:0) (PW300999)

Organism: Mus musculus
Category: Metabolic
Propagated by homology from PW219266

Summary
Cardiolipin (CL) is an important component of the inner mitochondrial membrane where it constitutes about 20% of the total lipid composition. It is essential for the optimal function of numerous enzymes that are involved in mitochondrial energy metabolism (Wikipedia). Cardiolipin biosynthesis occurs mainly in the mitochondria, but there also exists an alternative synthesis route for CDP-diacylglycerol that takes place in the endoplasmic reticulum. This second route may supplement this pathway. All membrane-localized enzymes are coloured dark green in the image. First, dihydroxyacetone phosphate (or glycerone phosphate) from glycolysis is used by the cytosolic enzyme glycerol-3-phosphate dehydrogenase [NAD(+)] to synthesize sn-glycerol 3-phosphate. Second, the mitochondrial outer membrane enzyme glycerol-3-phosphate acyltransferase esterifies an acyl-group to the sn-1 position of sn-glycerol 3-phosphate to form 1-acyl-sn-glycerol 3-phosphate (lysophosphatidic acid or LPA). Third, the enzyme 1-acyl-sn-glycerol-3-phosphate acyltransferase converts LPA into phosphatidic acid (PA or 1,2-diacyl-sn-glycerol 3-phosphate) by esterifying an acyl-group to the sn-2 position of the glycerol backbone. PA is then transferred to the inner mitochondrial membrane to continue cardiolipin synthesis. Fourth, magnesium-dependent phosphatidate cytidylyltransferase catalyzes the conversion of PA into CDP-diacylglycerol. Fifth, CDP-diacylglycerol--glycerol-3-phosphate 3-phosphatidyltransferase synthesizes phosphatidylglycerophosphate (PGP). Sixth, phosphatidylglycerophosphatase and protein-tyrosine phosphatase dephosphorylates PGP to form phosphatidylglycerol (PG). Last, cardiolipin synthase catalyzes the synthesis of cardiolipin by transferring a phosphatidyl group from a second CDP-diacylglycerol to PG. It requires a divalent metal cation cofactor.

Reactions among these elements
1. Dihydroxyacetone phosphate + NADH => Glycerol 3-phosphate + NAD; catalysed by Glycerol-3-phosphate dehydrogenase [NAD(+)], cytoplasmic (Gpd1)
2. Linoleoyl-CoA + Glycerol 3-phosphate => Coenzyme A + LysoPA(18:2(9Z,12Z)/0:0); catalysed by Glycerol-3-phosphate acyltransferase (Gpam), glycerol-3-phosphate acyltransferase

Proteins
Glycerol-3-phosphate dehydrogenase [NAD(+)], cytoplasmic (Gpd1, P13707); Glycerol-3-phosphate dehydrogenase [NAD(+)], cytoplasmic (Gpd1, Q5DTS5); 1-Acyl-sn-glycerol-3-phosphate acyltransferase epsilon (Agpat5, Q9D1E8); 1-acyl-sn-glycerol-3-phosphate acyltransferase epsilon (Agpat5, Q8CGN6); Phosphatidate cytidylyltransferase 2 (Cds2, Q99L43); Phosphatidate cytidylyltransferase 2 (Cds2, Q6NSU1); CDP-diacylglycerol--glycerol-3-phosphate 3-phosphatidyltransferase, mitochondrial (Pgs1, Q8BHF7); CDP-diacylglycerol--glycerol-3-phosphate 3-phosphatidyltransferase, mitochondrial (Pgs1, Q8R4R7); Phosphatidylglycerophosphatase and protein-tyrosine phosphatase 1 (Ptpmt1, Q66GT5); Phosphatidylglycerophosphatase and protein-tyrosine phosphatase 1 (Ptpmt1, Q9D622); Glycerol-3-phosphate acyltransferase; Cardiolipin synthase

Genes in the diagram
Gpam, Crls1

Metabolites
(9Z,11Z)-Octadecadienoyl-CoA; CDP-DG(16:1(9Z)/16:0); Coenzyme A; Cytidine monophosphate; Cytidine triphosphate; Dihydroxyacetone phosphate; Glycerol 3-phosphate; Hydrogen Ion; Linoleoyl-CoA; LysoPA(18:2(9Z,12Z)/0:0); NAD; NADH; PG(16:0/16:0); Phosphate; Pyrophosphate; Water